ammonia oxidation II (anaerobic) in an organism or community that the file does not name
Subsystem of ecoli_k12_genome (kshitijtandon/fisabio-gapseq-workshop), a genome-scale metabolic model of an organism or community that the file does not name. It holds 4 reactions and 2 genes.

1. nitric-oxide:ferricytochrome-c oxidoreductase, EC 1.7.2.1, 1.9.3.2
   2 H+ [cytosol] + Cytochrome c2+ [cytosol] + Nitrite [extracellular space] -> Cytochrome c3+ [cytosol] + H2O [extracellular space] + NO [extracellular space]
   Genes: NP_415262.1 or NP_415498.1

2. nitric-oxide:ferricytochrome-c2 oxidoreductase, EC 1.7.2.1, 1.9.3.2
   2 H+ + Nitrite + Ferrocytochrome c2 -> H2O + Ferricytochrome c2 + NO  (cytosol)
   Genes: NP_415262.1 or NP_415498.1

3. nitric-oxide:oxidized azurin oxidoreductase, EC 1.7.2.1, 1.9.3.2
   2 H+ + Nitrite + Reduced azurin -> H2O + NO + Oxidized azurin  (cytosol)
   Genes: NP_415262.1 or NP_415498.1

4. Nitrite reductase (NO forming), EC 1.7.2.1, 1.9.3.2
   2 H+ + Cytochrome c2+ + Nitrite -> H2O + Cytochrome c3+ + NO  (cytosol)
   Genes: NP_415262.1 or NP_415498.1

Genes: NP_415262.1, NP_415498.1